A KEGG organism pathway
Organism: Methylotenera versatilis (Prokaryotes > Bacteria > Betaproteobacteria > Methylotenera) (part 6 of 6)
Projected from a reference pathway through KEGG orthologs, so not all of it need apply to this organism.

Further reactions:
- dGDP <=> dGTP. dGTP + Pyruvate <=> dGDP + Phosphoenolpyruvate (R01858, EC 2.7.1.40). Catalysed by pyruvate kinase: M301_2396.
- dGDP <=> dGMP. ATP + dGMP <=> ADP + dGDP (R02090, EC 2.7.4.8). Catalysed by guanylate kinase: M301_0085.
- dCDP <=> dCMP. ATP + dCMP <=> ADP + dCDP (R01665, EC 2.7.4.25). Catalysed by CMP/dCMP kinase: M301_1613.
- L-Alanine <=> D-Alanine (R00401, EC 5.1.1.1). Catalysed by alanine racemase: M301_1042.
- Formylmethanofuran <=> Formate. Formylmethanofuran + H2O <=> Formate + Methanofuran (R08060, EC 1.2.7.12). Catalysed by formylmethanofuran dehydrogenase subunit A: M301_0912; formylmethanofuran dehydrogenase subunit B: M301_0913; formylmethanofuran dehydrogenase subunit C: M301_0909.
- Formate <=> CO2. Formate + NAD+ <=> H+ + CO2 + NADH (R00519, EC 1.17.1.9). Catalysed by formate dehydrogenase: M301_1345; formate dehydrogenase major subunit: M301_2447; formate dehydrogenase iron-sulfur subunit: M301_2448; formate dehydrogenase subunit delta: M301_2445; formate dehydrogenase subunit gamma: M301_2449.
- 5,10-Methenyltetrahydromethanopterin <=> 5,10-Methylenetetrahydromethanopterin. 5,10-Methylenetetrahydromethanopterin + NADP+ <=> 5,10-Methenyltetrahydromethanopterin + NADPH (R08059, EC 1.5.1.-). Catalysed by methylene-tetrahydromethanopterin dehydrogenase: M301_1556.
- 4-Guanidinobutanal <=> 4-Guanidinobutanoate. 4-Guanidinobutanal + NAD+ + H2O <=> 4-Guanidinobutanoate + NADH + H+ (R03177, EC 1.2.1.54). Catalysed by 4-guanidinobutyraldehyde dehydrogenase / NAD-dependent aldehyde dehydrogenase: M301_1070.
- Indole <=> L-Tryptophan. L-Serine + Indole <=> L-Tryptophan + H2O (R00674, EC 4.2.1.20). Catalysed by tryptophan synthase alpha chain: M301_1179; tryptophan synthase beta chain: M301_1178.
- O-Phospho-L-serine <=> L-Cysteine. O-Phospho-L-serine + Hydrogen sulfide <=> L-Cysteine + Orthophosphate (R07274, EC 2.5.1.47). Catalysed by cysteine synthase: M301_0114.
- Thymine <=> Thymidine. Thymidine + Orthophosphate <=> Thymine + 2-Deoxy-D-ribose 1-phosphate (R01570, EC 2.4.2.2). Catalysed by purine/pyrimidine-nucleoside phosphorylase: M301_1167.
- dTTP <=> dTMP. dTTP + H2O <=> dTMP + Diphosphate (R11323, EC 3.6.1.-). Catalysed by nucleoside triphosphate pyrophosphatase: M301_0640.
- Thymidine <=> dTMP. dTMP + H2O <=> Thymidine + Orthophosphate (R01569, EC 3.1.3.5). Catalysed by 5'/3'-nucleotidase: M301_1883.
- 7,8-Diaminononanoate <=> 8-Amino-7-(carboxyamino)nonanoate. 7,8-Diaminononanoate + CO2 <=> 8-Amino-7-(carboxyamino)nonanoate (R12933, EC 6.3.3.3). Catalysed by dethiobiotin synthetase: M301_0583.
- Biotin <=> Biotinyl-5'-AMP. ATP + Biotin <=> Diphosphate + Biotinyl-5'-AMP (R01074, EC 6.3.4.15). Catalysed by BirA family transcriptional regulator, biotin operon repressor / biotin---[acetyl-CoA-carboxylase] ligase: M301_1880.
- Biotinyl-5'-AMP <=> Holo-[carboxylase]. Biotinyl-5'-AMP + Apo-[carboxylase] <=> AMP + Holo-[carboxylase] (R05145, EC 6.3.4.15). Catalysed by BirA family transcriptional regulator, biotin operon repressor / biotin---[acetyl-CoA-carboxylase] ligase: M301_1880.
- Urea <=> Urea-1-carboxylate. ATP + Urea + HCO3- <=> ADP + Orthophosphate + Urea-1-carboxylate (R00774, EC 6.3.4.6). Catalysed by urea/guanidine carboxylase: M301_2218.
- Urea-1-carboxylate <=> CO2. Urea-1-carboxylate + H2O <=> 2 CO2 + 2 Ammonia (R00005, EC 3.5.1.54). Catalysed by allophanate hydrolase: M301_2217.
- Urea <=> HCO3-. Urea + 2 H2O <=> HCO3- + 2 Ammonia (R13420, EC 3.5.1.5). Catalysed by urease subunit alpha: M301_1366; urease subunit beta: M301_1365; urease subunit gamma: M301_1364.
- HCO3- <=> CO2. HCO3- + H+ <=> CO2 + H2O (R10092, EC 4.2.1.1). Catalysed by carbonic anhydrase: M301_1977; carbonic anhydrase: M301_2108.
- Maltose <=> D-Glucose. Amylose + n D-Glucose <=> n Maltose (R05196, EC 2.4.1.25). Catalysed by 4-alpha-glucanotransferase: M301_1497.
- S-Adenosyl-L-homocysteine <=> S-Inosyl-L-homocysteine. S-Adenosyl-L-homocysteine + H2O <=> S-Inosyl-L-homocysteine + Ammonia (R00193, EC 3.5.4.28). Catalysed by 5-methylthioadenosine/S-adenosylhomocysteine deaminase: M301_0955.
- 7,8-Dihydrobiopterin <=> Biopterin. 7,8-Dihydrobiopterin + NADP+ <=> Biopterin + NADPH + H+ (R12644, EC 1.5.1.33). Catalysed by pteridine reductase: M301_0284.
- Tetrahydrobiopterin <=> Biopterin. Tetrahydrobiopterin + 2 NADP+ <=> Biopterin + 2 NADPH + 2 H+ (R01812, EC 1.5.1.33). Catalysed by pteridine reductase: M301_0284.
- 4a-Hydroxytetrahydrobiopterin <=> Dihydrobiopterin. 4a-Hydroxytetrahydrobiopterin <=> Dihydrobiopterin + H2O (R04734, EC 4.2.1.96). Catalysed by 4a-hydroxytetrahydrobiopterin dehydratase: M301_0844, M301_1540.
- Tetrahydrobiopterin <=> 7,8-Dihydrobiopterin. Tetrahydrobiopterin + NADP+ <=> 7,8-Dihydrobiopterin + NADPH + H+ (R11765, EC 1.5.1.3, 1.5.1.33). Catalysed by dihydrofolate reductase: M301_1108; pteridine reductase: M301_0284.
- O-Acetyl-L-serine <=> S-Sulfo-L-cysteine. O-Acetyl-L-serine + Thiosulfate <=> S-Sulfo-L-cysteine + Acetate (R03132, EC 2.5.1.144). Catalysed by S-sulfo-L-cysteine synthase (O-acetyl-L-serine-dependent): M301_1931.
- Reduced FMN <=> FMN. Reduced FMN + NADP+ <=> FMN + NADPH + H+ (R05706, EC 1.5.1.38). Catalysed by FMN reductase: M301_2713.
- Reduced FMN <=> Dimethylbenzimidazole. Reduced FMN + Oxygen <=> Dimethylbenzimidazole + D-Erythrose 4-phosphate + H2O (R09083, EC 1.13.11.79). Catalysed by 5,6-dimethylbenzimidazole synthase: M301_0171.
- 5,6,7,8-Tetrahydromethanopterin + Formaldehyde <=> 5,10-Methylenetetrahydromethanopterin. 5,6,7,8-Tetrahydromethanopterin + Formaldehyde <=> 5,10-Methylenetetrahydromethanopterin + H2O (R08058, EC 4.2.1.147). Catalysed by 5,6,7,8-tetrahydromethanopterin hydro-lyase: M301_0896, M301_1343, M301_1423, M301_2758.
- Methylamine <=> N-Methyl-L-glutamate. Methylamine + L-Glutamate <=> Ammonia + N-Methyl-L-glutamate (R01586, EC 2.1.1.21). Catalysed by methylamine---glutamate N-methyltransferase subunit A: M301_1416; methylamine---glutamate N-methyltransferase subunit B: M301_1415; methylamine---glutamate N-methyltransferase subunit C: M301_1414.
- Dimethylamine <=> Methylamine. Dimethylamine + H2O + Electron-transferring flavoprotein <=> Methylamine + Formaldehyde + Reduced electron-transferring flavoprotein (R01588, EC 1.5.8.1). Catalysed by dimethylamine/trimethylamine dehydrogenase: M301_1400.
- Trimethylamine <=> Dimethylamine. Trimethylamine + H2O + Electron-transferring flavoprotein <=> Dimethylamine + Formaldehyde + Reduced electron-transferring flavoprotein (R02511, EC 1.5.8.2). Catalysed by dimethylamine/trimethylamine dehydrogenase: M301_1400.
- Molybdoenzyme molybdenum cofactor <=> Guanylyl molybdenum cofactor. Molybdoenzyme molybdenum cofactor + GTP <=> Guanylyl molybdenum cofactor + Diphosphate (R11581, EC 2.7.7.77). Catalysed by molybdenum cofactor guanylyltransferase: M301_2451.
- Molybdoenzyme molybdenum cofactor <=> Cytidylyl molybdenum cofactor. Molybdoenzyme molybdenum cofactor + CTP <=> Cytidylyl molybdenum cofactor + Diphosphate (R11582, EC 2.7.7.76). Catalysed by molybdenum cofactor cytidylyltransferase: M301_2245.
- Propanoate <=> Propanoyl-CoA. ATP + Propanoate + CoA <=> AMP + Diphosphate + Propanoyl-CoA (R00925, EC 6.2.1.1). Catalysed by acetyl-CoA synthetase: M301_0700, M301_1658.
- myo-Inositol 4-phosphate <=> myo-Inositol. myo-Inositol 4-phosphate + H2O <=> myo-Inositol + Orthophosphate (R01186, EC 3.1.3.25). Catalysed by myo-inositol-1(or 4)-monophosphatase: M301_1964.
- Glycerone <=> Glycerone phosphate. Phosphoenolpyruvate + Glycerone <=> Pyruvate + Glycerone phosphate (R01012, EC 2.7.1.121). Catalysed by phosphoenolpyruvate---glycerone phosphotransferase subunit DhaK: M301_0885; phosphoenolpyruvate---glycerone phosphotransferase subunit DhaL: M301_0886.
- 4-Aminobutyraldehyde <=> 4-Aminobutanoate. 4-Aminobutyraldehyde + NAD+ + H2O <=> 4-Aminobutanoate + NADH + H+ (R02549, EC 1.2.1.19, 1.2.1.-). Catalysed by aminobutyraldehyde dehydrogenase: M301_1034; 4-guanidinobutyraldehyde dehydrogenase / NAD-dependent aldehyde dehydrogenase: M301_1070.
- Putrescine <=> 4-Aminobutyraldehyde. Putrescine + Pyruvate <=> 4-Aminobutyraldehyde + L-Alanine (R08714, EC 2.6.1.113). Catalysed by putrescine---pyruvate transaminase: M301_1064.
- Creatinine <=> Creatine. Creatinine + H2O <=> Creatine (R01884, EC 3.5.2.10). Catalysed by creatinine amidohydrolase: M301_2222.
- 3'-Phosphoadenylyl sulfate <=> Adenylyl sulfate. 3'-Phosphoadenylyl sulfate + H2O <=> Adenylyl sulfate + Orthophosphate (R00508, EC 3.1.3.7). Catalysed by 3'(2'), 5'-bisphosphate nucleotidase: M301_1378.
- sn-Glycerol 3-phosphate <=> Glycerone phosphate. sn-Glycerol 3-phosphate + NAD+ <=> Glycerone phosphate + NADH + H+ (R00842, EC 1.1.1.94). Catalysed by glycerol-3-phosphate dehydrogenase (NAD(P)+): M301_0575.
- sn-Glycerol 3-phosphate <=> Glycerone phosphate. sn-Glycerol 3-phosphate + NADP+ <=> Glycerone phosphate + NADPH + H+ (R00844, EC 1.1.1.94). Catalysed by glycerol-3-phosphate dehydrogenase (NAD(P)+): M301_0575.
- sn-Glycerol 3-phosphate <=> 1-Acyl-sn-glycerol 3-phosphate. Acyl phosphate + sn-Glycerol 3-phosphate <=> 1-Acyl-sn-glycerol 3-phosphate + Orthophosphate (R12241, EC 2.3.1.275). Catalysed by acyl phosphate:glycerol-3-phosphate acyltransferase: M301_2495.
- 1-Organyl-2-lyso-sn-glycero-3-phosphocholine <=> 1-Radyl-2-acyl-sn-glycero-3-phosphocholine. 1-Radyl-2-acyl-sn-glycero-3-phosphocholine + H2O <=> 1-Organyl-2-lyso-sn-glycero-3-phosphocholine + Carboxylate (R07387, EC 3.1.1.4). Catalysed by phospholipase A1/A2: M301_0416.
- 1,2-Diacyl-sn-glycerol <=> Phosphatidate. ATP + 1,2-Diacyl-sn-glycerol <=> ADP + Phosphatidate (R02240, EC 2.7.1.107). Catalysed by diacylglycerol kinase (ATP): M301_0185.
- 1,2-Diacyl-sn-glycerol <=> 1,2-Diacyl-3-alpha-D-glucosyl-sn-glycerol. UDP-glucose + 1,2-Diacyl-sn-glycerol <=> UDP + 1,2-Diacyl-3-alpha-D-glucosyl-sn-glycerol (R10850, EC 2.4.1.337). Catalysed by 1,2-diacylglycerol 3-alpha-glucosyltransferase: M301_0256.
- Ethanolamine <=> Acetaldehyde. Ethanolamine <=> Acetaldehyde + Ammonia (R00749, EC 4.3.1.7). Catalysed by ethanolamine ammonia-lyase large subunit: M301_2692; ethanolamine ammonia-lyase small subunit: M301_2691.
- Phosphatidylglycerophosphate <=> Phosphatidylglycerol. Phosphatidylglycerophosphate + H2O <=> Phosphatidylglycerol + Orthophosphate (R02029, EC 3.1.3.27). Catalysed by phosphatidylglycerophosphatase A: M301_2176.
- CDP-diacylglycerol + Phosphatidylglycerol <=> Cardiolipin. Phosphatidylglycerol + CDP-diacylglycerol <=> Cardiolipin + CMP (R02030, EC 2.7.8.41). Catalysed by cardiolipin synthase (CMP-forming): M301_0712.
- Cardiolipin <=> Phosphatidylglycerol. 2 Phosphatidylglycerol <=> Cardiolipin + Glycerol (R07390, EC 2.7.8.-). Catalysed by cardiolipin synthase A/B: M301_0983, M301_1833, M301_1951.
- Cardiolipin <=> Phosphatidylglycerol. Phosphatidylglycerol + Phosphatidylethanolamine <=> Cardiolipin + Ethanolamine (R11062, EC 2.7.8.-). Catalysed by cardiolipin synthase C: M301_0245.
- D-Glucose 6-phosphate <=> D-Glucose. ATP + D-Glucose <=> ADP + D-Glucose 6-phosphate (R00299, EC 2.7.1.2). Catalysed by glucokinase: M301_1496.
- D-Glucose 6-phosphate <=> D-Fructose 6-phosphate (R00771, EC 5.3.1.9). Catalysed by glucose-6-phosphate isomerase: M301_1501.
- Cys-Gly <=> Glycine + L-Cysteine. Cys-Gly + H2O <=> L-Cysteine + Glycine (R00899, EC 3.4.11.1, 3.4.11.2). Catalysed by leucyl aminopeptidase: M301_0276, M301_0668; aminopeptidase N: M301_0450.
- Glutathione <=> R-S-Glutathione. RX + Glutathione <=> Halide + R-S-Glutathione (R03522, EC 2.5.1.18). Catalysed by glutathione S-transferase: M301_1809, M301_2361.
- R-S-Cysteinylglycine <=> S-Substituted L-cysteine. R-S-Cysteinylglycine + H2O <=> S-Substituted L-cysteine + Glycine (R04951, EC 3.4.11.1, 3.4.11.2). Catalysed by leucyl aminopeptidase: M301_0276, M301_0668; aminopeptidase N: M301_0450.
- Glutathione disulfide <=> Glutathione. Hydrogen peroxide + 2 Glutathione <=> Glutathione disulfide + 2 H2O (R00274, EC 1.11.1.9). Catalysed by glutathione peroxidase: M301_1560.
- L-Fuculose 1-phosphate <=> Glycerone phosphate. L-Fuculose 1-phosphate <=> Glycerone phosphate + (S)-Lactaldehyde (R02262, EC 4.1.2.17). Catalysed by L-fuculose-phosphate aldolase: M301_1082.
- Peptide <=> L-Proline. Peptide + H2O <=> L-Proline + Peptide (R00135, EC 3.4.11.5). Catalysed by proline iminopeptidase: M301_2464.
- 4-Hydroxy-2-oxoglutarate <=> Glyoxylate. 4-Hydroxy-2-oxoglutarate <=> Pyruvate + Glyoxylate (R00470, EC 4.1.3.42). Catalysed by 2-dehydro-3-deoxyphosphogluconate aldolase / (4S)-4-hydroxy-2-oxoglutarate aldolase: M301_2018.
- Formamide <=> Ammonia. Formamide + H2O <=> Formate + Ammonia (R00524, EC 3.5.1.49). Catalysed by formamidase: M301_1356.
- ITP <=> IMP. ITP + H2O <=> IMP + Diphosphate (R00720, EC 3.6.1.66). Catalysed by XTP/dITP diphosphohydrolase: M301_0080.
- ITP <=> IDP. ATP + IDP <=> ADP + ITP (R00722, EC 2.7.4.6). Catalysed by nucleoside-diphosphate kinase: M301_0914.
- Ethanol <=> Acetaldehyde. Ethanol + NADP+ <=> Acetaldehyde + NADPH + H+ (R00746, EC 1.1.1.2). Catalysed by alcohol dehydrogenase (NADP+): M301_2211.
- ADP-ribose <=> D-Ribose 5-phosphate. ADP-ribose + H2O <=> AMP + D-Ribose 5-phosphate (R01054, EC 3.6.1.13, 3.6.1.-). Catalysed by ADP-ribose diphosphatase: M301_1756.
- Acyl-[acyl-carrier protein] <=> trans-2,3-Dehydroacyl-[acyl-carrier protein]. Acyl-[acyl-carrier protein] + NADP+ <=> trans-2,3-Dehydroacyl-[acyl-carrier protein] + NADPH + H+ (R01404, EC 1.3.1.10). Catalysed by enoyl-[acyl-carrier protein] reductase I: M301_1528.
- D-Xylose <=> D-Xylonolactone. D-Xylose + NAD+ <=> D-Xylonolactone + NADH + H+ (R01429, EC 1.1.1.121, 1.1.1.175). Catalysed by D-xylose 1-dehydrogenase (NADP+, D-xylono-1,5-lactone-forming): M301_2404.
- D-Xylose <=> D-Xylonolactone. D-Xylose + NADP+ <=> D-Xylonolactone + NADPH + H+ (R01430, EC 1.1.1.179). Catalysed by D-xylose 1-dehydrogenase (NADP+, D-xylono-1,5-lactone-forming): M301_2404.
- Cob(I)alamin <=> Cobamide coenzyme. ATP + Cob(I)alamin <=> Triphosphate + Cobamide coenzyme (R01492, EC 2.5.1.17). Catalysed by cob(I)alamin adenosyltransferase: M301_2154; cob(I)alamin adenosyltransferase: M301_0173.
- Deoxycytidine <=> dCMP. dCMP + H2O <=> Deoxycytidine + Orthophosphate (R01664, EC 3.1.3.5). Catalysed by 5'/3'-nucleotidase: M301_1883.
- (R)-S-Lactoylglutathione <=> (R)-Lactate. (R)-S-Lactoylglutathione + H2O <=> Glutathione + (R)-Lactate (R01736, EC 3.1.2.6). Catalysed by hydroxyacylglutathione hydrolase: M301_1523.
- O-Acetyl-L-homoserine <=> L-Homoserine. Acetyl-CoA + L-Homoserine <=> CoA + O-Acetyl-L-homoserine (R01776, EC 2.3.1.31). Catalysed by homoserine O-acetyltransferase/O-succinyltransferase: M301_2589.
- Arachidonate <=> Phosphatidylcholine. Phosphatidylcholine + H2O <=> 1-Acyl-sn-glycero-3-phosphocholine + Arachidonate (R01317, EC 3.1.1.4). Catalysed by phospholipase A1/A2: M301_0416.
- Nicotinamide-beta-riboside <=> Nicotinamide D-ribonucleotide. Nicotinamide D-ribonucleotide + H2O <=> Nicotinamide-beta-riboside + Orthophosphate (R02323, EC 3.1.3.5). Catalysed by 5'/3'-nucleotidase: M301_1883.
- Nicotinamide D-ribonucleotide <=> NAD+. ATP + Nicotinamide D-ribonucleotide <=> Diphosphate + NAD+ (R00137, EC 2.7.7.18). Catalysed by nicotinate-nucleotide adenylyltransferase: M301_0585.
- Nicotinamide D-ribonucleotide <=> Nicotinate D-ribonucleotide. Nicotinamide D-ribonucleotide + H2O <=> Nicotinate D-ribonucleotide + Ammonia (R02322, EC 3.5.1.42). Catalysed by nicotinamide-nucleotide amidase: M301_2177.
- Deoxyuridine <=> dUMP. dUMP + H2O <=> Deoxyuridine + Orthophosphate (R02102, EC 3.1.3.5). Catalysed by 5'/3'-nucleotidase: M301_1883.
- (R)-S-Lactoylglutathione <=> Methylglyoxal. (R)-S-Lactoylglutathione <=> Glutathione + Methylglyoxal (R02530, EC 4.4.1.5). Catalysed by lactoylglutathione lyase: M301_2037.
- beta-D-Fructose 6-phosphate <=> alpha-D-Glucose 6-phosphate. alpha-D-Glucose 6-phosphate <=> beta-D-Fructose 6-phosphate (R02740, EC 5.3.1.9). Catalysed by glucose-6-phosphate isomerase: M301_1501.
- 3-Oxoacyl-[acyl-carrier protein] <=> (3R)-3-Hydroxyacyl-[acyl-carrier protein]. (3R)-3-Hydroxyacyl-[acyl-carrier protein] + NADP+ <=> 3-Oxoacyl-[acyl-carrier protein] + NADPH + H+ (R02767, EC 1.1.1.100). Catalysed by 3-oxoacyl-[acyl-carrier protein] reductase: M301_0671, M301_1337, M301_2323.
- (3R)-3-Hydroxyacyl-[acyl-carrier protein] <=> trans-2,3-Dehydroacyl-[acyl-carrier protein]. (3R)-3-Hydroxyacyl-[acyl-carrier protein] <=> trans-2,3-Dehydroacyl-[acyl-carrier protein] + H2O (R10208, EC 4.2.1.59). Catalysed by 3-hydroxyacyl-[acyl-carrier protein] dehydratase / trans-2-decenoyl-[acyl-carrier protein] isomerase: M301_1094; 3-hydroxyacyl-[acyl-carrier-protein] dehydratase: M301_1323, M301_2314.
- UDP-N-acetylmuramoyl-L-alanine <=> UDP-N-acetylmuramoyl-L-alanyl-D-glutamate. ATP + UDP-N-acetylmuramoyl-L-alanine + D-Glutamate <=> ADP + Orthophosphate + UDP-N-acetylmuramoyl-L-alanyl-D-glutamate (R02783, EC 6.3.2.9). Catalysed by UDP-N-acetylmuramoylalanine--D-glutamate ligase: M301_2424.
- UDP-N-acetylmuramoyl-L-alanyl-gamma-D-glutamyl-L-lysine <=> UDPMurNAc(oyl-L-Ala-D-gamma-Glu-L-Lys-D-Ala-D-Ala). ATP + UDP-N-acetylmuramoyl-L-alanyl-gamma-D-glutamyl-L-lysine + D-Alanyl-D-alanine <=> ADP + Orthophosphate + UDPMurNAc(oyl-L-Ala-D-gamma-Glu-L-Lys-D-Ala-D-Ala) (R04573, EC 6.3.2.10). Catalysed by UDP-N-acetylmuramoyl-tripeptide--D-alanyl-D-alanine ligase: M301_2426.
- UDPMurNAc(oyl-L-Ala-D-gamma-Glu-L-Lys-D-Ala-D-Ala) <=> MurAc(oyl-L-Ala-D-gamma-Glu-L-Lys-D-Ala-D-Ala)-diphospho-undecaprenol. UDPMurNAc(oyl-L-Ala-D-gamma-Glu-L-Lys-D-Ala-D-Ala) + di-trans,poly-cis-Undecaprenyl phosphate <=> UMP + MurAc(oyl-L-Ala-D-gamma-Glu-L-Lys-D-Ala-D-Ala)-diphospho-undecaprenol (R05629, EC 2.7.8.13). Catalysed by phospho-N-acetylmuramoyl-pentapeptide-transferase: M301_2425.
- MurAc(oyl-L-Ala-D-gamma-Glu-L-Lys-D-Ala-D-Ala)-diphospho-undecaprenol <=> Undecaprenyl-diphospho-N-acetylmuramoyl-(N-acetylglucosamine)-L-alanyl-gamma-D-glutamyl-L-lysyl-D-alanyl-D-alanine. MurAc(oyl-L-Ala-D-gamma-Glu-L-Lys-D-Ala-D-Ala)-diphospho-undecaprenol + UDP-N-acetyl-alpha-D-glucosamine <=> Undecaprenyl-diphospho-N-acetylmuramoyl-(N-acetylglucosamine)-L-alanyl-gamma-D-glutamyl-L-lysyl-D-alanyl-D-alanine + UDP (R05662, EC 2.4.1.227). Catalysed by UDP-N-acetylglucosamine--N-acetylmuramyl-(pentapeptide) pyrophosphoryl-undecaprenol N-acetylglucosamine transferase: M301_2422.
- XTP <=> Xanthosine 5'-phosphate. XTP + H2O <=> Xanthosine 5'-phosphate + Diphosphate (R02720, EC 3.6.1.66). Catalysed by XTP/dITP diphosphohydrolase: M301_0080.
- Pantetheine <=> Pantetheine 4'-phosphate. ATP + Pantetheine <=> ADP + Pantetheine 4'-phosphate (R02971, EC 2.7.1.33). Catalysed by type III pantothenate kinase: M301_1881.
- UDP-N-acetylmuramoyl-L-alanine <=> UDP-N-acetylmuramate. ATP + UDP-N-acetylmuramate + L-Alanine <=> ADP + Orthophosphate + UDP-N-acetylmuramoyl-L-alanine (R03193, EC 6.3.2.8). Catalysed by UDP-N-acetylmuramate--alanine ligase: M301_2421.
- 3'-AMP <=> Adenosine. 3'-AMP + H2O <=> Adenosine + Orthophosphate (R01562, EC 3.1.3.6). Catalysed by 5'/3'-nucleotidase: M301_1883.
- 3'-UMP <=> Uridine. 3'-UMP + H2O <=> Uridine + Orthophosphate (R01877, EC 3.1.3.6). Catalysed by 5'/3'-nucleotidase: M301_1883.
- Carbamate <=> Carbamoyl phosphate. ATP + Carbamate <=> ADP + Carbamoyl phosphate (R01395, EC 6.3.5.5). Catalysed by carbamoyl-phosphate synthase large subunit: M301_1998; carbamoyl-phosphate synthase small subunit: M301_2000.
- L-Selenocysteine <=> L-Alanine + Hydrogen selenide. L-Selenocysteine + Reduced acceptor <=> Hydrogen selenide + L-Alanine + Acceptor (R03599, EC 4.4.1.16). Catalysed by cysteine desulfurase / selenocysteine lyase: M301_0113.
- Linoleate <=> Phosphatidylcholine. Phosphatidylcholine + H2O <=> 1-Acyl-sn-glycero-3-phosphocholine + Linoleate (R07064, EC 3.1.1.4). Catalysed by phospholipase A1/A2: M301_0416.
- Glutaminyl-tRNA <=> L-Glutamine. ATP + L-Glutamine + tRNA(Gln) <=> AMP + Diphosphate + Glutaminyl-tRNA (R03652, EC 6.1.1.18). Catalysed by glutaminyl-tRNA synthetase: M301_1879.
- Phylloquinone <=> Phylloquinol. Phylloquinone + NADH + H+ <=> Phylloquinol + NAD+ (R03816, EC 1.6.5.2). Catalysed by NAD(P)H dehydrogenase (quinone): M301_0680, M301_0935.
- Glutaminyl-tRNA <=> L-Glutamyl-tRNA(Gln). Glutaminyl-tRNA + L-Glutamate + Orthophosphate + ADP <=> L-Glutamyl-tRNA(Gln) + L-Glutamine + ATP + H2O (R03905, EC 6.3.5.7). Catalysed by aspartyl-tRNA(Asn)/glutamyl-tRNA(Gln) amidotransferase subunit A: M301_2599; aspartyl-tRNA(Asn)/glutamyl-tRNA(Gln) amidotransferase subunit B: M301_2598; aspartyl-tRNA(Asn)/glutamyl-tRNA(Gln) amidotransferase subunit C: M301_2600.
- 3'-CMP <=> Cytidine. 3'-CMP + H2O <=> Cytidine + Orthophosphate (R02370, EC 3.1.3.6). Catalysed by 5'/3'-nucleotidase: M301_1883.
- Phenylpropanoate <=> cis-3-(Carboxy-ethyl)-3,5-cyclo-hexadiene-1,2-diol. Phenylpropanoate + Oxygen + NADH + H+ <=> cis-3-(Carboxy-ethyl)-3,5-cyclo-hexadiene-1,2-diol + NAD+ (R06782, EC 1.14.12.19). Catalysed by 3-phenylpropionate/trans-cinnamate dioxygenase ferredoxin component: M301_0845.
- L-Selenocystathionine <=> Selenohomocysteine. L-Selenocystathionine + H2O <=> Selenohomocysteine + Ammonia + Pyruvate (R04941, EC 4.4.1.13). Catalysed by cysteine-S-conjugate beta-lyase: M301_1649.
- Selenohomocysteine <=> L-Selenomethionine. Selenohomocysteine + 5-Methyltetrahydropteroyltri-L-glutamate <=> L-Selenomethionine + Tetrahydropteroyltri-L-glutamate (R09365, EC 2.1.1.13, 2.1.1.14). Catalysed by 5-methyltetrahydrofolate--homocysteine methyltransferase: M301_2632; 5-methyltetrahydropteroyltriglutamate--homocysteine methyltransferase: M301_1052.
- L-Selenomethionine <=> Selenomethionyl-tRNA(Met). ATP + L-Selenomethionine + tRNA(Met) <=> AMP + Diphosphate + Selenomethionyl-tRNA(Met) (R04773, EC 6.1.1.10). Catalysed by methionyl-tRNA synthetase: M301_1620.
- Guanosine 3'-phosphate <=> Guanosine. Guanosine 3'-phosphate + H2O <=> Guanosine + Orthophosphate (R02148, EC 3.1.3.6). Catalysed by 5'/3'-nucleotidase: M301_1883.
- cis-2-Chloro-4-carboxymethylenebut-2-en-1,4-olide <=> 2-Chloromaleylacetate. cis-2-Chloro-4-carboxymethylenebut-2-en-1,4-olide + H2O <=> 2-Chloromaleylacetate (R05511, EC 3.1.1.45). Catalysed by carboxymethylenebutenolidase: M301_1113, M301_1811, M301_2657.
- 1-(1-Alkenyl)-sn-glycero-3-phosphoethanolamine <=> O-1-Alk-1-enyl-2-acyl-sn-glycero-3-phosphoethanolamine. O-1-Alk-1-enyl-2-acyl-sn-glycero-3-phosphoethanolamine + H2O <=> 1-(1-Alkenyl)-sn-glycero-3-phosphoethanolamine + Carboxylate (R07379, EC 3.1.1.4). Catalysed by phospholipase A1/A2: M301_0416.
- 4-Fluoromuconolactone <=> 2-Maleylacetate. 4-Fluoromuconolactone + H2O <=> 2-Maleylacetate + Hydrofluoric acid (R08121, EC 3.1.1.45). Catalysed by carboxymethylenebutenolidase: M301_1113, M301_1811, M301_2657.
- (S)-2-Aminobutanoate <=> 2-Oxobutanoate. (S)-2-Aminobutanoate + 2-Oxoglutarate <=> 2-Oxobutanoate + L-Glutamate (R10991, EC 2.6.1.42). Catalysed by branched-chain amino acid aminotransferase: M301_2151.
- (S)-2-Aminobutanoate <=> gamma-L-Glutamyl-L-2-aminobutyrate. ATP + L-Glutamate + (S)-2-Aminobutanoate <=> ADP + Orthophosphate + gamma-L-Glutamyl-L-2-aminobutyrate (R10993, EC 6.3.2.2). Catalysed by glutamate---cysteine ligase: M301_2612.
- gamma-L-Glutamyl-L-2-aminobutyrate <=> Ophthalmate. ATP + gamma-L-Glutamyl-L-2-aminobutyrate + Glycine <=> ADP + Orthophosphate + Ophthalmate (R10994, EC 6.3.2.3). Catalysed by glutathione synthase: M301_2613.
- H. pylori KDO2-lipid IVA <=> Stearoyl-KDO2-lipid IVA. Octadecanoyl-[acyl-carrier protein] + H. pylori KDO2-lipid IVA <=> Stearoyl-KDO2-lipid IVA + Acyl-carrier protein (R12193, EC 2.3.1.-). Catalysed by Kdo2-lipid IVA lauroyltransferase/acyltransferase: M301_2025.
- Acyl-[acyl-carrier protein] <=> Acyl phosphate. Acyl-[acyl-carrier protein] + Orthophosphate <=> Acyl phosphate + Acyl-carrier protein (R12240, EC 2.3.1.274). Catalysed by phosphate acyltransferase: M301_1334.
- Acyl-[acyl-carrier protein] + Malonyl-[acyl-carrier protein] <=> 3-Oxoacyl-[acyl-carrier protein] + CO2 + Acyl-carrier protein (R02768, EC 2.3.1.179, 2.3.1.41). Catalysed by 3-oxoacyl-[acyl-carrier-protein] synthase I: M301_1095, M301_2320; 3-oxoacyl-[acyl-carrier-protein] synthase II: M301_1339, M301_1782, M301_2062.

Other genes on the map:
- M301_1913: cytochrome c oxidase, cbb3-type, subunit I [K00404; EC 7.1.1.9]
- M301_1914: cytochrome c oxidase, cbb3-type, subunit II [K00405]
- M301_1916: cytochrome c oxidase, cbb3-type, subunit III [K00406]
- M301_1915: Cbb3-type cytochrome oxidase component [K00407]
- M301_0317: ubiquinol-cytochrome c reductase, iron-sulfur subunit [K00411; EC 7.1.1.8]
- M301_0318: Cytochrome b/b6 domain protein [K00412]
- M301_0319: cytochrome c1 [K00413]
- M301_1474: Stearoyl-CoA 9-desaturase [K00507; EC 1.14.19.1]
- M301_2788: ATP synthase F0, A subunit [K02108]
- M301_2786: ATP synthase F0, B subunit [K02109]
- M301_2787: ATP synthase F0, C subunit [K02110]
- M301_2784: ATP synthase F1, alpha subunit [K02111; EC 7.1.2.2, 7.2.2.1]
- M301_2782: ATP synthase F1, beta subunit [K02112; EC 7.1.2.2, 7.2.2.1]
- M301_2785: ATP synthase F1, delta subunit [K02113]
- M301_2781: ATP synthase F1, epsilon subunit [K02114]
- M301_2783: ATP synthase F1, gamma subunit [K02115]
- M301_2287: cytochrome c oxidase assembly protein CtaG/Cox11 [K02258]
- M301_0848: cytochrome c oxidase, subunit I [K02274; EC 7.1.1.9]
- M301_2288: cytochrome c oxidase, subunit I [K02274; EC 7.1.1.9]
- M301_0849: cytochrome c oxidase, subunit II [K02275; EC 7.1.1.9]
- M301_2289: cytochrome c oxidase, subunit II [K02275; EC 7.1.1.9]
- M301_0847: Cytochrome-c oxidase [K02276; EC 7.1.1.9]
- M301_2286: Cytochrome-c oxidase [K02276; EC 7.1.1.9]
- M301_2024: lipopolysaccharide heptosyltransferase I [K02841; EC 2.4.99.23]
- M301_2012: lipopolysaccharide heptosyltransferase II [K02843; EC 2.4.99.24]
- M301_2021: O-antigen ligase [K02847; EC 2.4.99.26]
- M301_2023: glycosyl transferase family 9 [K02849; EC 2.4.99.25]
- M301_2428: Peptidoglycan glycosyltransferase [K03587; EC 3.4.16.4]
- M301_2547: monofunctional biosynthetic peptidoglycan transglycosylase [K03814; EC 2.4.99.28]
- M301_2458: FAD-dependent pyridine nucleotide-disulfide oxidoreductase [K03885; EC 1.6.5.9]
- M301_2569: penicillin-binding protein, 1A family [K05366; EC 2.4.99.28, 3.4.16.4]
- M301_0674: penicillin-binding protein 1C [K05367; EC 2.4.99.28]
- M301_2605: penicillin-binding protein 2 [K05515; EC 3.4.16.4]
- M301_2608: Beta-lactamase [K07258; EC 3.4.16.4]
- M301_0421: D-alanyl-D-alanine carboxypeptidase/D-alanyl-D-alanine-endopeptidase [K07259; EC 3.4.16.4, 3.4.21.-]
- M301_0042: cytochrome c class I [K08738]
- M301_0384: cytochrome c class I [K08738]
- M301_2459: cytochrome c class I [K16255]
- M301_2460: cytochrome c class I [K16255]
- M301_2231: MxaA protein, putative [K16256]
- M301_1090: von Willebrand factor type A [K16257]
- M301_2229: conserved hypothetical protein [K16258]
- M301_1088: von Willebrand factor, type A [K16259]
- M301_2228: von Willebrand factor type A [K16259]

Name of this pathway: Metabolic pathways - Methylotenera versatilis
KEGG pathway meh01100

Modules complete in this genome:
- Valine/isoleucine biosynthesis, pyruvate => valine / 2-oxobutanoate => isoleucine (M00019)
- Cysteine biosynthesis, serine => cysteine (M00021)
- Shikimate pathway, phosphoenolpyruvate + erythrose-4P => chorismate (M00022)
- Tryptophan biosynthesis, chorismate => tryptophan (M00023)
- Tetrahydrofolate biosynthesis, GTP => THF (M00126)
- Histidine biosynthesis, PRPP => histidine (M00026)
- Ornithine biosynthesis, glutamate => ornithine (M00028)
- De novo purine biosynthesis, PRPP + glutamine => IMP (M00048)
- Adenine ribonucleotide biosynthesis, IMP => ADP,ATP (M00049)
- Guanine ribonucleotide biosynthesis, IMP => GDP,GTP (M00050)
- Pyrimidine ribonucleotide biosynthesis, UMP => UDP/UTP,CDP/CTP (M00052)
- Cytochrome c oxidase, cbb3-type (M00156)
- Deoxyribonucleotide biosynthesis, ADP/GDP/CDP/UDP => dATP/dGTP/dCTP/dUTP (M00053)
- beta-Oxidation, acyl-CoA synthesis (M00086)
- CMP-KDO biosynthesis, ribulose-5P => CMP-KDO (M00063)
- ADP-LDmanHep biosynthesis, sedoheptulose-7P => ADP-LDmanHep (M00064)
- C1-unit interconversion, prokaryotes (M00140)
- NADH:quinone oxidoreductase, prokaryotes (M00144)
- Succinate dehydrogenase, prokaryotes (M00149)
- Citrate cycle, first carbon oxidation, oxaloacetate => 2-oxoglutarate (M00010)
- Glycolysis, core module involving three-carbon compounds (M00002)
- Pentose phosphate pathway (Pentose phosphate cycle) (M00004)
- PRPP biosynthesis, ribose-5P => PRPP (M00005)
- Pentose phosphate pathway, oxidative phase, glucose-6P => ribulose-5P (M00006)
- NAD biosynthesis, aspartate => quinolinate => NAD (M00115)
- Glutathione biosynthesis, glutamate => glutathione (M00118)
- Pentose phosphate pathway, non-oxidative phase, fructose-6P => ribose-5P (M00007)
- Entner-Doudoroff pathway, glucose-6P => glyceraldehyde-3P + pyruvate (M00008)
- Proline biosynthesis, glutamate => proline (M00015)
- Lysine biosynthesis, succinyl-DAP pathway, aspartate => lysine (M00016)
- Threonine biosynthesis, aspartate => homoserine => threonine (M00018)
- Coenzyme A biosynthesis, pantothenate => CoA (M00120)
- Heme biosynthesis, plants and bacteria, glutamate => heme (M00121)
- Cobalamin biosynthesis, cobyrinate a,c-diamide => cobalamin (M00122)
- Biotin biosynthesis, pimeloyl-ACP/CoA => biotin (M00123)
- Cytochrome bc1 complex respiratory unit (M00151)
- Cytochrome c oxidase, prokaryotes (M00155)
- UDP-Glc biosynthesis, Glc => UDP-Glc (M00549)
- Betaine biosynthesis, choline => betaine (M00555)
- Assimilatory nitrate reduction, nitrate => ammonia (M00531)
- Isoleucine biosynthesis, threonine => 2-oxobutanoate => isoleucine (M00570)
- Pimeloyl-ACP biosynthesis, BioC-BioH pathway, malonyl-ACP => pimeloyl-ACP (M00572)
- F-type ATPase, prokaryotes and chloroplasts (M00157)
- Pentose phosphate pathway, archaea, fructose-6P => ribose-5P (M00580)
- Leucine biosynthesis, 2-oxoisovalerate => 2-oxoisocaproate (M00432)
- Fatty acid biosynthesis, initiation (M00082)
- Fatty acid biosynthesis, elongation (M00083)
- Pyruvate oxidation, pyruvate => acetyl-CoA (M00307)
- Phosphatidylethanolamine (PE) biosynthesis, PA => PS => PE (M00093)
- Arginine biosynthesis, ornithine => arginine (M00844)
- Siroheme biosynthesis, glutamyl-tRNA => siroheme (M00846)
- dTDP-L-Rha biosynthesis, Glc-1P => dTDP-L-Rha (M00793)
- Glycogen biosynthesis, glucose-1P => glycogen/starch (M00854)
- Lipoic acid biosynthesis, plants and bacteria, octanoyl-ACP => dihydrolipoyl-E2/H (M00881)
- Molybdenum cofactor biosynthesis, GTP => molybdenum cofactor (M00880)
- Pyrimidine deoxyribonucleotide biosynthesis, UDP => dTTP (M00938)
- Betaine degradation, bacteria, betaine => pyruvate (M00975)
- UDP-GlcNAc biosynthesis, prokaryotes, Fru-6P => UDP-GlcNAc (M00909)
- UDP-MurNAc biosynthesis, Fru-6P => UDP-MurNAc (M00995)
- GDP-DDmanHep biosynthesis, sedoheptulose-7P => GDP-DDmanHep (M01028)
- PreQ1 biosynthesis, GTP => 7-Aminomethyl-7-deazaguanine (M00988)
- UDP-MurNAc biosynthesis, anhMurNAc => UDP-MurNAc (M00996)
- Sulfide oxidation, sulfide => sulfur (M00985)
- Methylcitrate cycle (M00982)
